Model Exported from COBRA Toolbox (LucianaMartins26/DielModels): Ascorbate and aldarate metabolism
Organism: Arabidopsis thaliana
14 reactions and 20 genes.

1. GME (GDP-D-MANNOSE 3',5'-EPIMERASE), GDP-mannose 3,5-epimerase, NAD binding , catalytic (R00889_c), EC 5.1.3.18, 5.1.3.-
   GDP-mannose <-> GDP-L-galactose  (unknownCompartment3)
   Genes: GME [AT5G28840]

2. GME (GDP-D-MANNOSE 3',5'-EPIMERASE); GDP-mannose 3,5-epimerase/ NAD binding / catalytic (R07673_c), EC 5.1.3.18, 5.1.3.-
   GDP-L-gulose <-> GDP-L-galactose  (unknownCompartment3)
   Genes: GME [AT5G28840]

3. VTC2 (VITAMIN C DEFECTIVE 2)  [SP:Q8RWE8_ARATH] (R07678_c)
   GDP-L-galactose + Orthophosphate_c -> GDP + L-Galactose 1-phosphate  (unknownCompartment3)
   Genes: VTC2 [AT4G26850]

4. VTC4; 3'(2'),5'-bisphosphate nucleotidase/ L-galactose-1-phosphate phosphatase/ inositol or phosphatidylinositol phosphatase (R07674_c), EC 3.1.3.25, 3.1.3.-
   H2O_c + L-Galactose 1-phosphate -> L-Galactose + Orthophosphate_c  (unknownCompartment3)
   Genes: VTC4 [AT3G02870]

5. L-galactose dehydrogenase (L-GalDH) (R07675_c), EC 1.1.1.122
   L-Galactose + NAD+ -> H+_c + L-Galactono-1,4-lactone + NADH  (unknownCompartment3)
   Genes: AT4G33670

6. monodehydroascorbate reductase, putative (mitochondrial) (R00095_c), EC 1.6.5.4
   2 Ascorbate_c + NAD+ <-> H+_c + 2 Monodehydroascorbate_c + NADH  (unknownCompartment3)
   Genes: MDHAR [AT3G09940] or MDAR4 [AT3G27820] or MDAR1 [AT3G52880] or ATMDAR2 [AT5G03630]

7. aldehyde dehydrogenase, mitochondrial (ALDH3) (R02957_c), EC 1.2.1.3
   D-Glucuronolactone + 2 H2O_c + NAD+ <-> D-Glucarate + H+_c + NADH  (unknownCompartment3)
   Genes: ALDH2B7 [AT1G23800] or ALDH7B4 [AT1G54100] or ALDH2B4 [AT3G48000] or ALDH3I1 [AT4G34240]

8. L-galactono-1,4-lactone dehydrogenase, putative (R00640_c), EC 1.3.2.3
   2 Ferricytochrome c + L-Galactono-1,4-lactone -> Ascorbate_c + 2 Ferrocytochrome c  (unknownCompartment3)
   Genes: GLDH [AT3G47930]

9. multi-copper oxidase type I family protein (R00068_c), EC 1.10.3.3
   2 Ascorbate_c + Oxygen_c -> 2 H2O_c + 2 L-Dehydroascorbate_c  (unknownCompartment3)
   Genes: sks12 [AT1G55570] or AT5G21100

10. 2,3-biphosphoglycerate-independent phosphoglycerate mutase family protein / phosphoglyceromutase family protein (R04515_c), EC 4.1.1.-
   (4R,5S)-4,5,6-Trihydroxy-2,3-dioxohexanoate + H2O_c <-> CO2_c + L-Xylonate  (unknownCompartment3)
   Genes: AT4G09520

11. 2,3-biphosphoglycerate-independent phosphoglycerate mutase family protein / phosphoglyceromutase family protein (R04784_c), EC 4.1.1.-
   (4R,5S)-4,5,6-Trihydroxy-2,3-dioxohexanoate + H2O_c <-> CO2_c + L-Lyxonate  (unknownCompartment3)
   Genes: AT4G09520

12. ATGLDH (L-GALACTONO-1,4-LACTONE DEHYDOROGENASE); FAD binding / catalytic/ oxidoreductase (R07679N_c), EC 1.3.2.3
   Ascorbate_c + 2 Ferricytochrome c -> 2 Ferrocytochrome c + 2 H+_c + L-Dehydroascorbate_c  (unknownCompartment3)
   Genes: GLDH [AT3G47930]

13. MIOX1 (MYO-INISITOL OXYGENASE), oxidoreductase (R01184_c), EC 1.13.99.1
   Oxygen_c + myo-Inositol -> D-Glucuronate + H2O_c  (unknownCompartment3)
   Genes: MIOX1 [AT1G14520] or MIOX2 [AT2G19800] or MIOX4 [AT4G26260] or MIOX5 [AT5G56640]

14. GME (GDP-D-MANNOSE 3',5'-EPIMERASE); GDP-mannose 3,5-epimerase/ NAD binding / catalytic (R07672_c), EC 5.1.3.18, 5.1.3.-
   GDP-mannose <-> GDP-L-gulose  (unknownCompartment3)
   Genes: GME [AT5G28840]